A KEGG organism pathway
Organism: Halomonas sp. GFAJ-1 (Prokaryotes > Bacteria > other Gammaproteobacteria > Halomonas)
Genes are placed on KEGG's reference pathway by orthology. The organism may not use every step.

## Reactions
L-Methionine => S-Adenosyl-L-methionine. Orthophosphate + Diphosphate + S-Adenosyl-L-methionine <=> ATP + L-Methionine + H2O (R00177, EC 2.5.1.6). Catalysed by S-adenosylmethionine synthetase: BB497_03575.
3-Dehydroshikimate => 3,5-Dehydroshikimate. 3-Dehydroshikimate + NADP+ <=> 3,5-Dehydroshikimate + NADPH + H+ (R12885, EC 1.1.1.25). Catalysed by shikimate dehydrogenase: BB497_00685.

This pathway is Biosynthesis of various plant secondary metabolites - Halomonas sp. GFAJ-1.
KEGG pathway hag00999
Class: Metabolism > Biosynthesis of other secondary metabolites
